Pentose and glucuronate interconversions in Enterobacter aerogenes FGI35
Subsystem of AGORA2 Enterobacter aerogenes FGI35, a genome-scale metabolic model of Enterobacter aerogenes FGI35, version 2.01. It holds 37 reactions and 63 genes.

1. 2,5-dioxopentanoate:NADP+ 5-oxidoreductase, EC 1.2.1.3, 1.2.1.26
   2,5-Dioxopentanoate + H2O + NADP+ <-> 2-Oxoglutarate + 2 H+ + NADPH  (cytosol)
   Genes: ENTAE_RS0122200
   MetaNetX MNXR5727

2. 2-dehydro-3-deoxy-D-pentonate aldolase
   2-Dehydro-3-deoxy-L-pentonate <-> glycolaldehyde + Pyruvate  (cytosol)
   Genes: WP_026612190.1 or WP_020079683.1

3. 2-Dehydro-3-deoxy-D-fuconate glycolaldehyde
   2-Dehydro-3-deoxy-D-fuconate <-> (R)-lactaldehyde + Pyruvate  (cytosol)
   Genes: WP_026612190.1 or WP_020079683.1

4. lacaldehyde reductase (R-propane-1,2-diol forming), EC 1.1.1.77
   H+ + (R)-lactaldehyde + NADH <-> (R)-propane-1,2-diol + NAD+  (cytosol)
   Genes: fucO [WP_015368948.1]
   MetaNetX MNXR30684

5. Lacaldehyde reductase (R-propane-1,2-diol forming), NADPH, EC 1.1.1.21
   H+ + (R)-lactaldehyde + NADPH <-> (R)-propane-1,2-diol + NADP+  (cytosol)
   Genes: yqhD [WP_015703503.1]
   MetaNetX MNXR15079

6. arabinose-5-phosphate isomerase, EC 5.3.1.13
   D-ribulose 5-phosphate(2-) <-> D-Arabinose 5-phosphate  (cytosol)
   Genes: ENTAE_RS0103645 or ENTAE_RS0119410
   MetaNetX MNXR300

7. ATP:D-arabinose 5-phosphotransferase
   D-Arabinose + ATP <-> ADP + D-Arabinose 5-phosphate + H+  (cytosol)
   Genes: ENTAE_RS0101115 or ENTAE_RS0122165
   MetaNetX MNXR8073

8. D-arabitol dehydrogenase, EC 1.1.1.11
   D-Arabitol + NAD+ <-> H+ + NADH + D-xylulose  (cytosol)
   Genes: (WP_020078322.1 or ENTAE_RS0108890) or (WP_020078322.1 or ENTAE_RS0108890)
   MetaNetX MNXR81453

9. xylose isomerase, EC 5.3.1.5
   aldehydo-D-xylose <-> D-xylulose  (cytosol)
   Genes: (ENTAE_RS0101945 or I6L72_RS01985 [WP_015368532.1] or xylA [WP_015703780.1]) or (ENTAE_RS0124055 or WP_020079879.1)
   MetaNetX MNXR93714

10. L-Arabitol:NAD+ 1-oxidoreductase
   L-arabinitol + NAD+ <-> L-arabinose + H+ + NADH  (cytosol)
   Genes: yqhD [WP_015703503.1]

11. L-arabinitol:NADP oxidoreductase, EC 1.1.1.21
   L-arabinitol + NADP+ <-> L-arabinose + H+ + NADPH  (cytosol)
   Genes: yqhD [WP_015703503.1]
   MetaNetX MNXR757

12. L-arabinose isomerase, EC 5.3.1.4
   L-arabinose <-> L-Ribulose  (cytosol)
   Genes: (araA [WP_015368279.1] or ENTAE_RS0121490) or (WP_020078979.1 or ENTAE_RS0109090 or ENTAE_RS0106840 or ENTAE_RS0114410)
   MetaNetX MNXR5440

13. altronate hydrolase, EC 4.2.1.7
   D-Altronate -> 2-Dehydro-3-deoxy-D-gluconate + H2O  (cytosol)
   Genes: WP_020077870.1 or ENTAE_RS0104095
   MetaNetX MNXR686

14. 2-dehydro-3-deoxygluconokinase, EC 2.7.1.178, 2.7.1.45
   2-Dehydro-3-deoxy-D-gluconate + ATP -> 2-Dehydro-3-deoxy-D-gluconate 6-phosphate + ADP + H+  (cytosol)
   Genes: ENTAE_RS0102165

15. 2-deoxy-D-gluconate 3-dehydrogenase
   2-Dehydro-3-deoxy-D-gluconate + NAD+ <-> 2,5-Diketo-3-deoxy-D-gluconate + H+ + NADH  (cytosol)
   Genes: ENTAE_RS0105695 or WP_020078029.1

16. ATP:D-glucuronate 1-phosphotransferase
   ATP + D-glucuronate <-> 1-Phospho-alpha-D-glucuronate + ADP  (cytosol)
   Genes: ENTAE_RS0108870

17. 2-dehydro-L-gulonate reductase (NADPH)
   2-Dehydro-L-gulonate + H+ + NADPH <-> L-Idonate + NADP+  (cytosol)
   Genes: WP_015366944.1 or WP_015366945.1 or WP_032707868.1

18. 2-deoxy-D-gluconate 3-dehydrogenase
   2-Deoxy-D-gluconate + NAD+ <-> 3-Dehydro-2-deoxy-D-gluconate + H+ + NADH  (cytosol)
   Genes: WP_020078029.1 or ENTAE_RS0105695

19. D ribose aldose ketose isomerase
   D-ribose <-> D-ribulose  (cytosol)
   Genes: ENTAE_RS0110980
   MetaNetX MNXR71594

20. ribitol dehydrogenase, EC 1.1.1.56
   NAD+ + D-ribitol <-> H+ + NADH + D-ribulose  (cytosol)
   Genes: ENTAE_RS0108875 or ENTAE_RS0108875
   MetaNetX MNXR84101

21. L-Galactono-1,4-lactone:oxygen 3-oxidoreductase
   L-Galactono-1,4-lactone + O2 <-> L-ascorbate + Hydrogen peroxide + H+  (cytosol)
   Genes: hemG [WP_015368833.1]

22. D-Gluconate:NAD+ 5-oxidoreductase
   D-gluconate + NAD+ <-> 5-Dehydro-D-gluconate + H+ + NADH  (cytosol)
   Genes: WP_020078822.1

23. D-Galactono-1,4-lactone hydroxyacylhydrolase
   gamma-D-Galactonolactone + H2O <-> D-Galactonate + H+  (cytosol)
   Genes: WP_020079124.1 or arfB [WP_015368143.1]

24. ATP:D-galacturonate 1-phosphotransferase
   ATP + D-Galacturonate <-> ADP + D-Galacturonate 1-phosphate  (cytosol)
   Genes: udk [WP_015365789.1]

25. glucuronate isomerase (D-glucuronate), EC 5.3.1.12
   D-glucuronate <-> D-Fructuronate  (cytosol)
   Genes: WP_015369579.1 or ENTAE_RS0104090
   MetaNetX MNXR2849

26. Mannonate oxidoreductase, EC 1.1.1.57
   D-Mannonate + NAD+ <-> D-Fructuronate + H+ + NADH  (cytosol)
   Genes: WP_020078937.1 or ENTAE_RS0108490 or WP_020078279.1 or ENTAE_RS0114030
   MetaNetX MNXR3421

27. glucuronate isomerase (D-galacturonate), EC 5.3.1.12
   D-Galacturonate <-> D-Tagaturonate  (cytosol)
   Genes: ENTAE_RS0104090 or WP_015369579.1
   MetaNetX MNXR84894

28. tagaturonate reductase, EC 1.1.1.58
   D-Altronate + NAD+ <-> H+ + NADH + D-Tagaturonate  (cytosol)
   Genes: WP_020078914.1 or ENTAE_RS0113815
   MetaNetX MNXR4977

29. 3-keto-L-gulonate 6-phosphate decarboxylase, EC 4.1.1.85
   3-keto-L-gulonate-6-phosphate + H+ -> CO2 + L-Xylulose 5-phosphate  (cytosol)
   Genes: ENTAE_RS0123230
   MetaNetX MNXR3177

30. L-ribulose-5-phosphate 3-epimerase, EC 5.1.3.22, 5.-.-.-
   L-Ribulose 5-phosphate <-> L-Xylulose 5-phosphate  (cytosol)
   Genes: 685445.4.2225_38.peg or 685445.4.569_38.peg
   MetaNetX MNXR5347

31. D-mannonate hydrolyase, EC 4.2.1.8
   D-Mannonate -> 2-Dehydro-3-deoxy-D-gluconate + H2O  (cytosol)
   Genes: ENTAE_RS0108495 or ENTAE_RS0113605 or WP_020078280.1 or WP_020078888.1
   MetaNetX MNXR3617

32. ATP:D-ribulose-5-phosphate 1-phosphotransferase, EC 2.7.1.19
   ATP + D-ribulose 5-phosphate(2-) <-> ADP + H+ + D-Ribulose 1,5-bisphosphate  (cytosol)
   Genes: I6L72_RS22160 [WP_015369404.1] or ENTAE_RS0121965
   MetaNetX MNXR8268

33. L-ribulose-phosphate 4-epimerase, EC 5.1.3.4
   L-Ribulose 5-phosphate <-> D-xylulose 5-phosphate(2-)  (cytosol)
   Genes: WP_020079622.1 or I6L72_RS01580 [WP_015704178.1] or ENTAE_RS0121495
   MetaNetX MNXR4588

34. Rhamnulokinase, EC 2.7.1.5
   ATP + L-xylulose <-> ADP + H+ + L-Xylulose 1-phosphate  (cytosol)
   Genes: WP_020077576.1 or ENTAE_RS0100210
   MetaNetX MNXR73818

35. UDP galactose:undecaprenyl-phosphate galactose phosphotransferase
   Undecaprenyl phosphate + UDP-D-galactose(2-) <-> alpha-D-Galactosyl-diphosphoundecaprenol + UMP  (cytosol)
   Genes: ENTAE_RS0109010

36. UDP-glucose 4,6-hydro-lyase (UDP-4-dehydro-6-deoxy-D-glucose-forming)
   UDPglucose <-> H2O + UDP-4-dehydro-6-deoxy-D-glucose  (cytosol)
   Genes: ENTAE_RS0108495 or ENTAE_RS0113605 or WP_020078280.1 or WP_020078888.1

37. UDPglucoseNAD+ oxidoreductase, EC 1.1.1.22
   H2O + 2 NAD+ + UDPglucose <-> 3 H+ + 2 NADH + UDP-D-glucuronate  (cytosol)
   Genes: ENTAE_RS0109080 or WP_020078341.1
   MetaNetX MNXR70030